One subsystem of Generated by homology with MetaCyc database (JunGeng/Microbiota-D3), a genome-scale metabolic model of Lachnospiraceae bacterium 1 4 56FAA: 4 reactions and 6 genes.

- 5-METHYL-THF-GLU-N + L-homocysteine → L-methionine + H4PteGlun in the system. cob(I)alamin-dependent methionine synthase (EC 2.1.1.13), encoded by WP_009266026.1.
- L-serine + H4PteGlun ⇌ glycine + (-)CH2H4folate + H2O in the system. serine hydroxymethyltransferase;5,10-methylenetetrahydrofolate:glycine hydroxymethyltransferase (EC 2.1.2.1), encoded by WP_009266435.1.
- (-)CH2H4folate + NADH + H+ → 5-METHYL-THF-GLU-N + NAD+ in the system. 5,10-methylenetetrahydrofolate reductase;methylene tetrahydrofolate reductase (EC 1.5.1.20), encoded by WP_009266024.1 or WP_009267173.1 or WP_009268551.1.
- ATP + formate + H4PteGlun ⇌ ADP + FORMYL-THF-GLU-N + phosphate in the system. formate--tetrahydrofolate ligase;formate:tetrahydrofolate ligase;formyltetrahydrofolate synthetase;formate:tetrahydropteroylpolyglutamate ligase;formate-tetrahydrofolate ligase (EC 6.3.4.3), encoded by WP_044954525.1.

Subsystem: folate transformations I